reductive TCA cycle I in an organism or community that the file does not name
Subsystem of L_lactis_310 (DriesClose/Validation-PaRMMoSaHN), a genome-scale metabolic model of an organism or community that the file does not name. It holds 25 reactions and 7 genes.

reaction | equation | compartment | EC | gene rule | PMID
rxn00799_c0: (S)-malate hydro-lyase (fumarate-forming) | L-Malate <-> H2O + Fumarate | cytosol | 4.2.1.2 | - | -
rxn08527_c0: fumarate reductase | Fumarate + Menaquinol 8 -> Succinate + Menaquinone 8 | cytosol | 1.3.5.1 | (MAHDIM_02485 or MAHDIM_07070 or MAHDIM_07075) and MAHDIM_06420 | -
rxn00285_c0: Succinate:CoA ligase (ADP-forming) | ATP + CoA + Succinate <-> Phosphate + ADP + Succinyl-CoA | cytosol | 6.2.1.5 | - | -
rxn09272_c0: fumarate reductase complex (i.e. FRD, involved in anaerobic respiration, repressed in aerobic respiration) | Succinate + Ubiquinone-8 -> Fumarate + Ubiquinol-8 | cytosol | 1.3.5.1 | - | -
rxn08528_c0: fumarate reductase | Fumarate + 2-Demethylmenaquinol 8 -> Succinate + 2-Demethylmenaquinone 8 | cytosol | 1.3.5.1 | (MAHDIM_02485 or MAHDIM_07070 or MAHDIM_07075) and MAHDIM_06420 | -
rxn09417_c0: Succinic dehydrogenase | Succinate + Ubiquinone-6 -> Fumarate + Ubiquinol-6 | cytosol | 1.3.5.1 | - | -
rxn13706_c0: succinate dehydrogenase (menaquinol 7:0 proton) | Fumarate [cytosol] + mql7 [extracellular space] <-> Succinate [cytosol] + Menaquinone 7 [extracellular space] | several | 1.3.5.1 | (MAHDIM_02485 or MAHDIM_07070 or MAHDIM_07075) and MAHDIM_06420 | -
rxn13707_c0: succinate dehydrogenase (methylmenaquinol 7: 0proton) | Fumarate [cytosol] + methymenaquinol 7 [extracellular space] -> Succinate [cytosol] + methylmenaquinone 7 [extracellular space] | several | 1.3.5.1 | (MAHDIM_02485 or MAHDIM_07070 or MAHDIM_07075) and MAHDIM_06420 | -
rxn00973_c0: citrate hydroxymutase | Citrate <-> Isocitrate | cytosol | 4.2.1.3, 4.2.1.4 | MAHDIM_03775 | -
rxn00198_c0: Isocitrate:NADP+ oxidoreductase (decarboxylating) | NADP + Isocitrate -> CO2 + 2-Oxoglutarate + NADPH | cytosol | 1.1.1.42 | MAHDIM_03780 | -
rxn01387_c0: Isocitrate:NADP+ oxidoreductase (decarboxylating) | NADP + Isocitrate <-> H+ + NADPH + Oxalosuccinate | cytosol | 1.1.1.42 | MAHDIM_03780 | -
rxn00199_c0: oxalosuccinate carboxy-lyase (2-oxoglutarate-forming) | H+ + Oxalosuccinate -> CO2 + 2-Oxoglutarate | cytosol | 1.1.1.42 | MAHDIM_03780 | -
rxn15278_c0: Isocitrate:NADP+ oxidoreductase | NADP + D-threo-Isocitric acid <-> H+ + NADPH + Oxalosuccinate | cytosol | 1.1.1.42 | MAHDIM_03780 | -
rxn15279_c0: Isocitrate:NADP+ oxidoreductase | NADP + D-erythro-Isocitric acid <-> H+ + NADPH + Oxalosuccinate | cytosol | 1.1.1.42 | MAHDIM_03780 | -
rxn01388_c0: isocitrate hydro-lyase (cis-aconitate-forming) | Isocitrate <-> H2O + cis-Aconitate | cytosol | 4.2.1.3, 4.2.1.4 | MAHDIM_03775 | -
rxn00974_c0: citrate hydro-lyase (cis-aconitate-forming) | Citrate <-> H2O + cis-Aconitate | cytosol | 4.2.1.3, 4.2.1.4 | MAHDIM_03775 | -
rxn15280_c0: isocitrate hydro-lyase (cis-aconitate-forming) | D-threo-Isocitric acid <-> H2O + cis-Aconitate | cytosol | 4.2.1.3, 4.2.1.4 | MAHDIM_03775 | -
rxn15281_c0: isocitrate hydro-lyase (cis-aconitate-forming) | D-erythro-Isocitric acid <-> H2O + cis-Aconitate | cytosol | 4.2.1.3, 4.2.1.4 | MAHDIM_03775 | -
rxn01731_c0: Itaconate:CoA ligase (ADP-forming) | H+ + ATP + CoA + Itaconate <-> Phosphate + ADP + Itaconyl-CoA | cytosol | 6.2.1.5 | - | -
rxn05938_c0: pyruvate ferredoxin oxidoreductase | H+ + CO2 + Acetyl-CoA + 2 Reducedferredoxin <-> Pyruvate + CoA + 2 Oxidizedferredoxin | cytosol | 1.2.7.1 | - | -
rxn00250_c0: Pyruvate:carbon-dioxide ligase (ADP-forming) | Pyruvate + ATP + H2CO3 -> Phosphate + H+ + ADP + Oxaloacetate | cytosol | 6.4.1.1 | MAHDIM_03765 | -
rxn15171_c0: citrate hydroxymutase | Citrate <-> D-threo-Isocitric acid | cytosol | 4.2.1.3, 4.2.1.4 | MAHDIM_03775 | -
rxn15022_c0: Isocitrate:NADP+ oxidoreductase (decarboxylating) | NADP + D-threo-Isocitric acid -> CO2 + 2-Oxoglutarate + NADPH | cytosol | 1.1.1.42 | MAHDIM_03780 | -
rxn15172_c0: citrate hydroxymutase | Citrate <-> D-erythro-Isocitric acid | cytosol | 4.2.1.3, 4.2.1.4 | MAHDIM_03775 | -
rxn15023_c0: Isocitrate:NADP+ oxidoreductase (decarboxylating) | NADP + D-erythro-Isocitric acid -> CO2 + 2-Oxoglutarate + NADPH | cytosol | 1.1.1.42 | MAHDIM_03780 | -